biotin biosynthesis I in Sphingomonas sp. Leaf257
Subsystem of Sphingomonas sp. Leaf257 (dtriadis/ModelSEEDpy), a genome-scale metabolic model of Sphingomonas sp. Leaf257. It holds 8 reactions and 5 genes.
The model file names no subsystems; reactions are grouped by the subsystem or pathway that their identifiers have in BiGG, VMH, KEGG or MetaCyc, so a group may be only a fragment of its pathway.

- Malonyl-acyl-carrierprotein- + Malonyl-acp-methyl-ester <=> CO2 + ACP + 3-Ketoglutaryl-ACP-methyl-ester in the cytosol. 3-oxo-glutaryl-[acp] methyl ester synthase, encoded by ASF14_RS16515.
- NADPH + H+ + 3-Ketoglutaryl-ACP-methyl-ester <=> NADP + 3-Hydroxyglutaryl-ACP-methyl-ester in the cytosol. 3-oxo-glutaryl-[acp] methyl ester reductase (EC 1.1.1.100), encoded by ASF14_RS16525.
- 3-Hydroxyglutaryl-ACP-methyl-ester => H2O + Enoylglutaryl-ACP-methyl-esters in the cytosol. RXN-11477 (EC 4.2.1.59), encoded by ASF14_RS20150.
- NADPH + H+ + Enoylglutaryl-ACP-methyl-esters <=> NADP + Glutaryl-ACP-methyl-esters in the cytosol. RXN-11478 (EC 1.3.1.10), encoded by ASF14_RS02330.
- NADPH + H+ + 3-Ketopimeloyl-ACP-methyl-esters <=> NADP + 3-hydroxypimeloyl-ACP-methyl-esters in the cytosol. 3-oxo-pimeloyl-[acp] methyl ester reductase (EC 1.1.1.100), encoded by ASF14_RS16525.
- 3-hydroxypimeloyl-ACP-methyl-esters => H2O + Enoylpimeloyl-ACP-methyl-esters in the cytosol. RXN-11481 (EC 4.2.1.59), encoded by ASF14_RS20150.
- NADPH + H+ + Enoylpimeloyl-ACP-methyl-esters <=> NADP + O-[S-(6-methoxycarbonylhexanoyl)pantetheine-4'-phosphoryl]-L-serine(1-) residue in the cytosol. RXN-11482 (EC 1.3.1.10), encoded by ASF14_RS02330.
- 2 S-Adenosyl-L-methionine + L-Cysteine + Dethiobiotin => L-Alanine + 2 L-Methionine + BIOT + 2 5'-Deoxyadenosine in the cytosol. biotin synthase (EC 2.8.1.6), encoded by ASF14_RS14495.